One subsystem of Blautia hydrogenotrophica DSM 10507 (cgj-tang/MAMBO_MCMC_run), a genome-scale metabolic model of Blautia hydrogenotrophica DSM 10507: 56 reactions and 25 genes.
The model file names no subsystems; reactions are grouped by the subsystem or pathway that their identifiers have in BiGG, VMH, KEGG or MetaCyc, so a group may be only a fragment of its pathway.

1. adenylate kinase, EC 2.7.4.3
   AMP + ATP ⇌ 2 ADP  (cytosol)
   Genes: 476272.5.peg.2264

2. adentylate kinase (GTP), EC 2.7.4.3
   AMP + GTP ⇌ ADP + GDP  (cytosol)
   Genes: 476272.5.peg.2264

3. cytidylate kinase (CMP), EC 2.7.4.14, 2.7.4.25
   ATP + CMP ⇌ ADP + CDP  (cytosol)
   Genes: 0000000.0.peg.1496 or 0000000.0.peg.201 or 0000000.0.peg.2516 or 0000000.0.peg.300

4. nucleoside-diphosphate kinase (ATP:CDP), EC 3.6.1.6
   ATP + CDP ⇌ ADP + CTP  (cytosol)

5. ribonucleoside-triphosphate reductase (CTP), EC 1.17.4.2
   CTP + Reduced thioredoxin → dCTP + H2O + Oxidized thioredoxin  (cytosol)
   Genes: 0000000.0.peg.2591 or 0000000.0.peg.931

6. nucleoside-diphosphate kinase (ATP:dCDP), EC 2.7.4.6
   ATP + dCDP ⇌ ADP + dCTP  (cytosol)

7. cytidylate kinase (dCMP), EC 2.7.4.14
   ATP + dCMP ⇌ ADP + dCDP  (cytosol)
   Genes: 0000000.0.peg.1496 or 0000000.0.peg.201 or 0000000.0.peg.2516 or 0000000.0.peg.300

8. deoxyguanylate kinase (dGMP:ATP), EC 1.14.99.25
   ATP + dGMP ⇌ ADP + dGDP  (cytosol)
   Genes: 0000000.0.peg.1512

9. Nucleoside-diphosphate kinase (ATP:dGDP), EC 2.7.4.6
   ATP + dGDP ⇌ ADP + dGTP  (cytosol)

10. Nucleoside triphosphate tripolyhydrolase, EC 3.1.5.1
   dGTP + H2O → Deoxyguanosine + triphosphate(5-)  (cytosol)
   Genes: 0000000.0.peg.1635 or 0000000.0.peg.2539

11. purine-nucleoside phosphorylase (Deoxyguanosine), EC 3.4.2.1
   Deoxyguanosine + phosphate ⇌ 2-Deoxy-D-ribose 1-phosphate + Guanine  (cytosol)
   Genes: 0000000.0.peg.2166

12. deoxyuridine phosphorylase, EC 2.4.2.1, 2.4.2.2, 2.4.2.3
   Deoxyuridine + phosphate ⇌ 2-Deoxy-D-ribose 1-phosphate + uracil  (cytosol)
   Genes: 0000000.0.peg.2166

13. purine-nucleoside phosphorylase (Deoxyadenosine), EC 3.4.2.1
   2-deoxyadenosine + phosphate ⇌ 2-Deoxy-D-ribose 1-phosphate + Adenine  (cytosol)
   Genes: 0000000.0.peg.2166

14. purine-nucleoside phosphorylase (Deoxyinosine), EC 3.4.2.1
   Deoxyinosine + phosphate ⇌ 2-Deoxy-D-ribose 1-phosphate + Hypoxanthine  (cytosol)
   Genes: 0000000.0.peg.2166

15. hypoxanthine phosphoribosyltransferase (Hypoxanthine), EC 2.4.2.8
   Hypoxanthine + 5-Phospho-alpha-D-ribose 1-diphosphate → IMP + Diphosphate  (cytosol)
   Genes: 0000000.0.peg.2118

16. 5'-nucleotidase (IMP), EC 3.1.3.5
   H2O + IMP → Inosine + phosphate  (cytosol)
   Genes: 0000000.0.peg.1854

17. Inosine hydrolase, EC 3.2.2.8
   H2O + Inosine → Hypoxanthine + D-ribose  (cytosol)
   Genes: 0000000.0.peg.3078

18. purine-nucleoside phosphorylase (Inosine), EC 3.4.2.1
   Inosine + phosphate ⇌ Hypoxanthine + alpha-D-Ribose 1-phosphate  (cytosol)
   Genes: 0000000.0.peg.2166

19. purine-nucleoside phosphorylase (Adenosine), EC 3.4.2.1
   Adenosine + phosphate ⇌ Adenine + alpha-D-Ribose 1-phosphate  (cytosol)
   Genes: 0000000.0.peg.2166

20. adenine phosphoribosyltransferase, EC 2.4.2.7
   Adenine + 5-Phospho-alpha-D-ribose 1-diphosphate → AMP + Diphosphate  (cytosol)
   Genes: 0000000.0.peg.47

21. purine-nucleoside phosphorylase (Guanosine), EC 3.4.2.1
   Guanosine + phosphate ⇌ Guanine + alpha-D-Ribose 1-phosphate  (cytosol)
   Genes: 0000000.0.peg.2166

22. guanine phosphoribosyltransferase, EC 2.4.2.8
   Guanine + 5-Phospho-alpha-D-ribose 1-diphosphate → GMP + Diphosphate  (cytosol)
   Genes: 0000000.0.peg.2118

23. guanylate kinase (GMP:ATP), EC 2.7.4.8
   ATP + GMP ⇌ ADP + GDP  (cytosol)
   Genes: 0000000.0.peg.1512

24. 5'-nucleotidase (GMP), EC 3.1.3.5
   GMP + H2O → Guanosine + phosphate  (cytosol)
   Genes: 0000000.0.peg.1854

25. purine-nucleoside phosphorylase (Xanthosine), EC 3.4.2.1
   phosphate + xanthosine ⇌ alpha-D-Ribose 1-phosphate + Xanthine  (cytosol)
   Genes: 0000000.0.peg.2166

26. pyrimidine-nucleoside phosphorylase (uracil), EC 2.4.2.2
   phosphate + Uridine ⇌ alpha-D-Ribose 1-phosphate + uracil  (cytosol)
   Genes: 0000000.0.peg.1152 or 0000000.0.peg.2133

27. uracil phosphoribosyltransferase, EC 2.4.2.9
   5-Phospho-alpha-D-ribose 1-diphosphate + uracil → Diphosphate + UMP  (cytosol)
   Genes: 0000000.0.peg.3238

28. 5'-nucleotidase (UMP), EC 3.1.3.5
   H2O + UMP → phosphate + Uridine  (cytosol)
   Genes: 0000000.0.peg.1854

29. uridine kinase (ATP:Uridine), EC 2.7.1.48
   ATP + Uridine → ADP + H+ + UMP  (cytosol)
   Genes: 0000000.0.peg.2544

30. UMP kinase, EC 2.7.4.14, 2.7.4.22, 2.7.4.4
   ATP + UMP ⇌ ADP + UDP  (cytosol)
   Genes: 476272.5.peg.2518

31. uridine kinase (GTP:Uridine), EC 2.7.1.48
   GTP + Uridine → GDP + H+ + UMP  (cytosol)
   Genes: 0000000.0.peg.2544

32. nucleoside-diphosphate kinase (ATP:GDP), EC 3.4.13.3
   ATP + GDP ⇌ ADP + GTP  (cytosol)

33. nucleoside-diphosphate kinase (ATP:UDP), EC 3.6.1.6
   ATP + UDP ⇌ ADP + UTP  (cytosol)

34. ribonucleoside-triphosphate reductase (UTP), EC 1.17.4.2
   Reduced thioredoxin + UTP → dUTP + H2O + Oxidized thioredoxin  (cytosol)
   Genes: 0000000.0.peg.2591 or 0000000.0.peg.931

35. dUTP diphosphatase, EC 3.6.1.-, 3.6.1.23, 3.6.1.9
   dUTP + H2O → dUMP + H+ + Diphosphate  (cytosol)
   Genes: 0000000.0.peg.735

36. 5'-nucleotidase (dUMP), EC 3.1.3.5
   dUMP + H2O → Deoxyuridine + phosphate  (cytosol)
   Genes: 0000000.0.peg.1854 or 0000000.0.peg.776

37. thymidylate synthase, EC 2.1.1.45
   dUMP + 5,10-Methylenetetrahydrofolate → 7,8-Dihydrofolate + dTMP  (cytosol)
   Genes: 0000000.0.peg.663

38. dTMP kinase, EC 1.4.3.3
   ATP + dTMP → ADP + dTDP  (cytosol)

39. nucleoside-diphosphate kinase (ATP:dTDP), EC 3.6.1.6
   ATP + dTDP ⇌ ADP + dTTP  (cytosol)

40. 5'-nucleotidase (dTMP), EC 3.1.3.5
   dTMP + H2O → phosphate + Thymidine  (cytosol)
   Genes: 0000000.0.peg.1854

41. Nucleoside-diphosphate kinase (ATP:dUDP), EC 2.7.4.6
   ATP + dUDP ⇌ ADP + dUTP  (cytosol)

42. Nucleoside-diphosphate kinase (ATP:dADP), EC 2.7.4.6
   ATP + dADP ⇌ ADP + dATP  (cytosol)

43. nicotinate-nucleotide adenylyltransferase, EC 2.7.7.18
   ATP + H+ + Nicotinate D-ribonucleotide → Deamino-NAD+ + Diphosphate  (cytosol)
   Genes: 0000000.0.peg.211

44. 5'-nucleotidase (XMP), EC 3.1.3.5
   H2O + Xanthosine 5'-phosphate → phosphate + xanthosine  (cytosol)
   Genes: 0000000.0.peg.1854

45. Xanthosine hydrolase, EC 3.2.2.8
   H2O + xanthosine → D-ribose + Xanthine  (cytosol)
   Genes: 0000000.0.peg.3078

46. 5'-nucleotidase (dCMP), EC 3.1.3.5
   dCMP + H2O → Deoxycytidine + phosphate  (cytosol)
   Genes: 0000000.0.peg.1854

47. deoxycytidine deaminase, EC 3.5.4.14
   Deoxycytidine + H2O + H+ → Deoxyuridine + Ammonium  (cytosol)
   Genes: 0000000.0.peg.2134

48. 5'-nucleotidase (CMP), EC 3.1.3.5
   CMP + H2O → Cytidine + phosphate  (cytosol)
   Genes: 0000000.0.peg.1854

49. cytidine deaminase, EC 3.5.4.5
   Cytidine + H2O + H+ → Ammonium + Uridine  (cytosol)
   Genes: 0000000.0.peg.2134

50. ATPcytidine 5-phosphotransferase, EC 2.7.1.213, 2.7.1.48
   ATP + Cytidine → ADP + CMP + H+  (cytosol)
   Genes: 0000000.0.peg.2544

51. cytidine kinase (GTP), EC 2.7.1.48
   Cytidine + GTP → CMP + GDP + H+  (cytosol)
   Genes: 0000000.0.peg.2544

52. 5'-nucleotidase (dAMP), EC 3.1.3.5
   dAMP(2-) + H2O → 2-deoxyadenosine + phosphate  (cytosol)
   Genes: 0000000.0.peg.1854

53. 5'-nucleotidase (AMP), EC 3.1.3.5
   AMP + H2O → Adenosine + phosphate  (cytosol)
   Genes: 0000000.0.peg.1854

54. 5'-nucleotidase (dGMP), EC 3.1.3.5
   dGMP + H2O → Deoxyguanosine + phosphate  (cytosol)
   Genes: 0000000.0.peg.1854

55. ribonucleoside-triphosphate reductase (ATP), EC 1.17.4.2
   ATP + Reduced thioredoxin → dATP + H2O + Oxidized thioredoxin  (cytosol)
   Genes: 0000000.0.peg.2591 or 0000000.0.peg.931

56. ribonucleoside-triphosphate reductase (GTP), EC 1.17.4.2
   GTP + Reduced thioredoxin → dGTP + H2O + Oxidized thioredoxin  (cytosol)
   Genes: 0000000.0.peg.2591 or 0000000.0.peg.931

Subsystem: Nucleotide Salvage Pathway